One subsystem of Spirodela_polyrhiza_SEED_model (dengxiao01/model_contorl), a genome-scale metabolic model of Spirodela polyrhiza: 10 reactions and 19 genes.
The model file names no subsystems; reactions are grouped by the subsystem or pathway that their identifiers have in BiGG, VMH, KEGG or MetaCyc, so a group may be only a fragment of its pathway.

reaction | equation | compartment | EC | gene rule | PMID
UDP D glucuronate carboxy lyase UDP D xylose forming | H+ + UDPglucuronate → CO2 + UDP-xylose | cytosol_0 | 4.1.1.35 | Spipo6G0070800 or Spipo22G0035300 or Spipo0G0011100 or Spipo23G0021600 or Spipo3G0034000 | -
sucrose alpha glucohydrolase d0 | H2O + Sucrose → ALPHA-D-GLUCOSE + FRUCTOSE | stroma_0 | 3.2.1.20, 3.2.1.26, 3.2.1.48 | Spipo3G0020700 or Spipo0G0007700 or Spipo7G0042700 or Spipo4G0116600 or Spipo13G0010800 | -
ATP:D-fructose 6-phosphotransferase | ATP + FRUCTOSE → ADP + H+ + 6-O-phosphonato-beta-D-fructofuranose | stroma_0 | 2.7.1.1, 2.7.1.4 | Spipo4G0071200 or Spipo15G0026700 | -
sucrose alpha glucohydrolase m0 | H2O + Sucrose → ALPHA-D-GLUCOSE + FRUCTOSE | mitochondria_0 | 3.2.1.20, 3.2.1.26, 3.2.1.48 | Spipo3G0020700 or Spipo0G0007700 or Spipo7G0042700 or Spipo4G0116600 or Spipo13G0010800 | -
ATP:D-fructose 6-phosphotransferase | ATP + FRUCTOSE → ADP + H+ + 6-O-phosphonato-beta-D-fructofuranose | mitochondria_0 | 2.7.1.1, 2.7.1.4 | Spipo6G0009800 or Spipo2G0121500 | -
sucrose alpha glucohydrolase n0 | H2O + Sucrose → ALPHA-D-GLUCOSE + FRUCTOSE | nucleus_0 | 3.2.1.20, 3.2.1.26, 3.2.1.48 | Spipo3G0020700 or Spipo0G0007700 or Spipo7G0042700 or Spipo4G0116600 or Spipo13G0010800 | -
sucrose 6F phosphate phosphohydrolase | H2O + 6-Phosphosucrose ⇌ Phosphate + Sucrose | cytosol_0 | 3.1.3.24 | Spipo0G0172300 | -
sucrose alpha glucohydrolase | H2O + Sucrose → ALPHA-D-GLUCOSE + FRUCTOSE | cytosol_0 | 3.2.1.20, 3.2.1.26, 3.2.1.48 | Spipo3G0020700 or Spipo0G0007700 or Spipo7G0042700 or Spipo4G0116600 or Spipo13G0010800 | -
ATP:D-fructose 6-phosphotransferase | ATP + FRUCTOSE → ADP + H+ + 6-O-phosphonato-beta-D-fructofuranose | cytosol_0 | 2.7.1.1, 2.7.1.4 | Spipo4G0071200 or Spipo15G0026700 | -
UDP glucose D fructose 6 phosphate 2 alpha D glucosyltransferase | UDP-glucose + 6-O-phosphonato-beta-D-fructofuranose ⇌ UDP + 6-Phosphosucrose | cytosol_0 | 2.4.1.14 | Spipo7G0045000 or Spipo13G0027900 or Spipo10G0053200 or Spipo9G0051300 | -

Subsystem: Starch and sucrose metabolism